One subsystem of KBase model GCF_001518815.1, a genome-scale metabolic model of Pseudomonas oryzihabitans: 57 reactions and 54 genes.
The model file names no subsystems; reactions are grouped by the subsystem or pathway that their identifiers have in BiGG, VMH, KEGG or MetaCyc, so a group may be only a fragment of its pathway.

- H2O + Guanosine 3',5'-bis(diphosphate) → PPi + GDP in the cytosol. guanosine-3',5'-bis(diphosphate) 3'-diphosphohydrolase (EC 3.1.7.2), encoded by APT59_RS21210 and APT59_RS13870. KEGG R00336.
- ATP + AMP + H+ ⇌ 2 ADP in the cytosol. ATP:AMP phosphotransferase (EC 2.7.4.3), encoded by APT59_RS04360. KEGG R00127.
- Allantoin ⇌ (R)-Allantoin in the cytosol. (S)(+)-Allantoin racemase (EC 5.1.99.3), encoded by APT59_RS11800. KEGG R03925.
- H2O + AMP ⇌ ribose-5-phosphate + Adenine in the cytosol. AMP phosphoribohydrolase (EC 3.2.2.4), encoded by APT59_RS05405. KEGG R00182.
- H2O + Adenosine ⇌ D-Ribose + Adenine in the cytosol. Adenosine ribohydrolase (EC 3.2.2.1, 3.2.2.7, 3.2.2.8), encoded by APT59_RS20325. KEGG R01245.
- H2O + Xanthosine ⇌ D-Ribose + XAN in the cytosol. Xanthosine ribohydrolase (EC 3.2.2.1, 3.2.2.8), encoded by APT59_RS20325. KEGG R02143.
- H2O + Inosine ⇌ D-Ribose + HYXN in the cytosol. Inosine ribohydrolase (EC 3.2.2.1, 3.2.2.2, 3.2.2.8), encoded by APT59_RS20325. KEGG R01770.
- H2O + Guanosine ⇌ D-Ribose + Guanine in the cytosol. Guanosine ribohydrolase (EC 3.2.2.1, 3.2.2.8), encoded by APT59_RS20325. KEGG R01677.
- Phosphate + Guanosine ⇌ Guanine + Ribose 1-phosphate in the cytosol. guanosine:phosphate alpha-D-ribosyltransferase (EC 2.4.2.1, 2.4.2.15), encoded by APT59_RS17365. KEGG R02147.
- PRPP + Guanine → PPi + H+ + GMP in the cytosol. GMP:diphosphate 5-phospho-alpha-D-ribosyltransferase (EC 2.4.2.22, 2.4.2.7, 2.4.2.8), encoded by APT59_RS02865. KEGG R01229.
- ATP + H+ + GMP ⇌ ADP + GDP in the cytosol. ATP:GMP phosphotransferase (EC 2.7.4.8), encoded by APT59_RS21000. KEGG R00332.
- Phosphate + Deoxyguanosine ⇌ Guanine + deoxyribose-1-phosphate in the cytosol. Deoxyguanosine:orthophosphate ribosyltransferase (EC 2.4.2.1, 2.4.2.4), encoded by APT59_RS17365. KEGG R01969.
- H2O + H+ + Guanine → NH3 + XAN in the cytosol. Guanine aminohydrolase (EC 3.5.4.3), encoded by APT59_RS13360. KEGG R01676.
- H2O + NAD + HYXN ⇌ NADH + H+ + XAN in the cytosol. hypoxanthine:NAD+ oxidoreductase (EC 1.17.1.4), encoded by (APT59_RS06670 and APT59_RS06655) or APT59_RS13350 or APT59_RS13345 or APT59_RS13345. KEGG R01768.
- H2O + NAD + XAN → NADH + H+ + Urate in the cytosol. xanthine:NAD+ oxidoreductase (EC 1.1.1.204, 1.17.1.4), encoded by (APT59_RS06670 and APT59_RS06655) or (APT59_RS13350 and APT59_RS13345). KEGG R02103.
- PRPP + XAN → PPi + H+ + XMP in the cytosol. XMP:pyrophosphate phosphoribosyltransferase (EC 2.4.2.22, 2.4.2.8), encoded by APT59_RS02865 or APT59_RS01275. KEGG R02142.
- H2O + NAD + IMP ⇌ NADH + H+ + XMP in the cytosol. IMP:NAD+ oxidoreductase (EC 1.1.1.205), encoded by APT59_RS16095 and APT59_RS21910. KEGG R01130.
- ATP + NH3 + XMP → PPi + AMP + 3 H+ + GMP in the cytosol. Xanthosine-5'-phosphate:ammonia ligase (AMP-forming) (EC 6.3.4.1, 6.3.5.2), no gene assigned. KEGG R01230.
- Phosphate + Xanthosine ⇌ XAN + Ribose 1-phosphate in the cytosol. Xanthosine:orthophosphate ribosyltransferase (EC 2.4.2.-, 2.4.2.1), encoded by APT59_RS17365. KEGG R02297.
- Phosphate + Inosine ⇌ HYXN + Ribose 1-phosphate in the cytosol. inosine:phosphate alpha-D-ribosyltransferase (EC 2.4.2.1, 2.4.2.15), encoded by APT59_RS17365. KEGG R01863.
- PRPP + HYXN → PPi + H+ + IMP in the cytosol. IMP:diphosphate phospho-D-ribosyltransferase (EC 2.4.2.8), encoded by APT59_RS02865. KEGG R01132.
- GTP + L-Aspartate + IMP → Phosphate + GDP + 2 H+ + Adenylosuccinate in the cytosol. IMP:L-aspartate ligase (GDP-forming) (EC 6.3.4.4), encoded by APT59_RS19555 and APT59_RS20995. KEGG R01135.
- Adenylosuccinate ⇌ AMP + Fumarate in the cytosol. N6-(1,2-dicarboxyethyl)AMP AMP-lyase (fumarate-forming) (EC 4.3.2.2), encoded by APT59_RS13480. KEGG R01083.
- SAICAR ⇌ H+ + Fumarate + AICAR in the cytosol. 1-(5'-Phosphoribosyl)-5-amino-4-(N-succinocarboxamide)-imidazole AMP-lyase (EC 4.3.2.2), encoded by APT59_RS13480. KEGG R04559.
- 10-Formyltetrahydrofolate + AICAR ⇌ Tetrahydrofolate + FAICAR in the cytosol. 10-Formyltetrahydrofolate:5'-phosphoribosyl-5-amino-4-imidazolecarboxamide formyltransferase (EC 2.1.2.3), encoded by APT59_RS02910. KEGG R04560.
- 10-Formyltetrahydrofolate + GAR ⇌ H+ + Tetrahydrofolate + N-Formyl-GAR in the cytosol. 10-Formyltetrahydrofolate:5'-phosphoribosylglycinamide formyltransferase (EC 2.1.2.2), encoded by APT59_RS06695. KEGG R04325.
- H2O + ATP + L-Glutamine + N-Formyl-GAR → ADP + Phosphate + L-Glutamate + H+ + 5'-Phosphoribosylformylglycinamidine in the cytosol. 5'-Phosphoribosylformylglycinamide:L-glutamine amido-ligase (ADP-forming) (EC 6.3.5.3), encoded by APT59_RS05025. KEGG R04463.
- ATP + 5'-Phosphoribosylformylglycinamidine ⇌ ADP + Phosphate + H+ + AIR in the cytosol. 2-(Formamido)-N1-(5-phosphoribosyl)acetamidine cyclo-ligase (ADP-forming) (EC 6.3.3.1), encoded by APT59_RS06700. KEGG R04208.
- H2O + IMP ⇌ FAICAR in the cytosol. IMP 1,2-hydrolase (decyclizing) (EC 2.1.2.3, 3.5.4.10), encoded by APT59_RS02910. KEGG R01127.
- Phosphate + Deoxyinosine ⇌ HYXN + deoxyribose-1-phosphate in the cytosol. Deoxyinosine:orthophosphate ribosyltransferase (EC 2.4.2.1, 2.4.2.4), encoded by APT59_RS17365. KEGG R02748.
- Phosphate + Deoxyadenosine ⇌ Adenine + deoxyribose-1-phosphate in the cytosol. Deoxyadenosine:orthophosphate ribosyltransferase (EC 2.4.2.1), encoded by APT59_RS17365. KEGG R02557.
- PRPP + Adenine → PPi + AMP + H+ in the cytosol. AMP:diphosphate phospho-D-ribosyltransferase (EC 2.4.2.7, 2.4.2.8), encoded by APT59_RS11485. KEGG R00190.
- Phosphate + Adenosine ⇌ Adenine + Ribose 1-phosphate in the cytosol. Adenosine:phosphate alpha-D-ribosyltransferase (EC 2.4.2.1), encoded by APT59_RS17365. KEGG R01561.
- H+ + 5'-Phosphoribosyl-4-carboxy-5-aminoimidazole → CO2 + AIR in the cytosol. 1-(5-Phospho-D-ribosyl)-5-amino-4-imidazolecarboxylate carboxy-lyase (EC 4.1.1.21), encoded by (APT59_RS21735 and APT59_RS21740) or APT59_RS21735 or APT59_RS21740. KEGG R04209.
- H2O + Allantoate ⇌ Urea + Ureidoglycolate in the cytosol. Allantoate amidinohydrolase (EC 3.5.3.4), encoded by APT59_RS13395. KEGG R02422.
- H2O + 2 H+ + Urea → CO2 + 2 NH3 in the cytosol. Urea amidohydrolase (EC 3.5.1.5), encoded by (APT59_RS18640 and APT59_RS18650 and APT59_RS18655) or (APT59_RS18635 and APT59_RS02460 and APT59_RS02455 and APT59_RS02450). KEGG R00131.
- H2O + 2 H+ + Ureidoglycolate → CO2 + 2 NH3 + Glyoxalate in the cytosol. (S)-ureidoglycolate amidohydrolase (decarboxylating) (EC 3.5.1.116, 3.5.3.19), encoded by APT59_RS13400. KEGG R00469.
- 5-Hydroxy-2-oxo-4-ureido-2,5-dihydro-1H-imidazole-5-carboxylate → CO2 + (R)-Allantoin in the cytosol. rxn04457, no gene assigned. KEGG R06605.
- H2O + L-Glutamine + PRPP → PPi + L-Glutamate + H+ + 5-Phosphoribosylamine in the cytosol. 5-phosphoribosylamine:diphosphate phospho-alpha-D-ribosyltransferase (glutamate-amidating) (EC 2.4.2.14), encoded by APT59_RS12675. KEGG R01072.
- ATP + Glycine + 5-Phosphoribosylamine → ADP + Phosphate + H+ + GAR in the cytosol. 5-Phospho-D-ribosylamine:glycine ligase (ADP-forming) (EC 6.3.4.13), encoded by APT59_RS02905. KEGG R04144.
- ATP + GDP ⇌ ADP + GTP in the cytosol. ATP:GDP phosphotransferase (EC 2.7.4.6), encoded by APT59_RS16395. KEGG R00330.
- H2O + AppppA → 2 ADP in the cytosol. P1,P4-bis(5'-adenosyl)-tetraphosphate nucleotidebisphosphohydrolase (EC 3.6.1.41), encoded by APT59_RS01915. KEGG R00125.
- ATP + H+ + dGMP ⇌ ADP + dGDP in the cytosol. ATP:(d)GMP phosphotransferase (EC 2.7.4.12, 2.7.4.8), encoded by APT59_RS21000. KEGG R02090.
- ATP + dGDP ⇌ ADP + dGTP in the cytosol. ATP:dGDP phosphotransferase (EC 2.7.4.6), encoded by APT59_RS16395. KEGG R01857.
- ATP + L-Aspartate + 5'-Phosphoribosyl-4-carboxy-5-aminoimidazole → ADP + Phosphate + H+ + SAICAR in the cytosol. 1-(5-Phosphoribosyl)-5-amino-4-carboxyimidazole:L-aspartate ligase (ADP-forming) (EC 6.3.2.6), encoded by APT59_RS08460. KEGG R04591.
- ATP + IDP ⇌ ADP + ITP in the cytosol. ATP:IDP phosphotransferase (EC 2.7.4.6), encoded by APT59_RS16395. KEGG R00722.
- H2O + ADPribose → AMP + 2 H+ + ribose-5-phosphate in the cytosol. ADPribose ribophosphohydrolase (EC 3.6.1.-, 3.6.1.13, 3.6.1.21), encoded by APT59_RS17460. KEGG R01054_C00117xC03736.
- ADP + trdrd → H2O + dADP + trdox in the cytosol. 2'-Deoxyadenosine 5'-diphosphate:oxidized-thioredoxin 2'-oxidoreductase (EC 1.17.4.1), encoded by APT59_RS15340 or (APT59_RS20360 and APT59_RS20365 and APT59_RS20370) or APT59_RS15335. KEGG R02017.
- ATP + H+ + dAMP ⇌ ADP + dADP in the cytosol. ATP:dAMP phosphotransferase (EC 2.7.4.11, 2.7.4.3), encoded by APT59_RS04360. KEGG R01547.
- ATP + dADP ⇌ ADP + dATP in the cytosol. ATP:dADP phosphotransferase (EC 2.7.4.6), encoded by APT59_RS16395. KEGG R01137.
- ATP + Sulfate ⇌ PPi + APS in the cytosol. ATP:sulfate adenylyltransferase (EC 2.7.7.4), encoded by APT59_RS06085 or APT59_RS06090. KEGG R00529.
- ATP + APS ⇌ ADP + 3-phosphoadenylylsulfate + H+ in the cytosol. ATP:adenylylsulfate 3'-phosphotransferase (EC 2.7.1.25), encoded by APT59_RS06090. KEGG R00509.
- ATP + GTP ⇌ AMP + 2 H+ + Guanosine 5'-triphosphate,3'-diphosphate in the cytosol. ATP:GTP 3'-diphosphotransferase (EC 2.7.6.5), encoded by APT59_RS13870 or APT59_RS21210. KEGG R00429.
- ATP → PPi + H+ + cAMP in the cytosol. ATP diphosphate-lyase (cyclizing; 3',5'-cyclic-AMP-forming) (EC 4.6.1.1), encoded by (APT59_RS11730 and APT59_RS13800 and APT59_RS20235 and APT59_RS00410) or (APT59_RS11730 and APT59_RS13800 and APT59_RS20235 and APT59_RS00410). KEGG R00089.
- GDP + trdrd → H2O + dGDP + trdox in the cytosol. 2'-Deoxyguanosine 5'-diphosphate:oxidized-thioredoxin 2'-oxidoreductase (EC 1.17.4.1), encoded by APT59_RS15340 or (APT59_RS20360 and APT59_RS20365 and APT59_RS20370) or APT59_RS15335. KEGG R02019.
- H2O + H+ + Deoxyadenosine → NH3 + Deoxyinosine in the cytosol. Deoxyadenosine aminohydrolase (EC 3.5.4.4), encoded by APT59_RS18580. KEGG R02556.
- H2O + H+ + Adenosine → NH3 + Inosine in the cytosol. Adenosine aminohydrolase (EC 3.5.4.4), encoded by APT59_RS18580. KEGG R01560.

Subsystem: Purine metabolism